Peptidoglycan biosynthesis in Limosilactobacillus mucosae
Subsystem of Lactobacillus_mucosae (ChildrenGutMicrobialGEMs), a genome-scale metabolic model of Limosilactobacillus mucosae. It holds 6 reactions.

1. Undecaprenyl-diphosphate phosphohydrolase, EC 3.6.1.27
   H2O + Bactoprenyl diphosphate -> H+ + Phosphate + Undecaprenylphosphate  (cyrosol)

2. UDPMurAc(oyl-L-Ala-D-gamma-Glu-L-Lys-D-Ala-D-Ala):undecaprenyl-, EC 2.7.8.13
   UDP-N-acetylmuramoyl-L-alanyl-D-glutamyl-6-carboxy-L-lysyl-D-alanyl- D-alanine + Undecaprenylphosphate <-> UMP + Undecaprenyl-diphospho-N-acetylmuramoyl-L-alanyl-D-glutamyl-meso-2-6-diaminopimeloyl-D-alanyl-D-alanine  (cyrosol)

3. UDPMurAc(oyl-L-Ala-D-gamma-Glu-L-Lys-D-Ala-D-Ala):undecaprenyl-, EC 2.7.8.13
   Undecaprenylphosphate + UDPMurAc(oyl-L-Ala-D-gamma-Glu-L-Lys-D-Ala-D-Ala) <-> UMP + MurAc(oyl-L-Ala-D-gamma-Glu-L-Lys-D-Ala-D-Ala)-diphospho- undecaprenol  (cyrosol)

4. UDP-N-acetylglucosamine-N-acetylmuramyl-(pentapeptide)pyrophosphoryl-undecaprenol N-acetylglucosamine transferase, EC 2.4.1.227
   UDP-N-acetylglucosamine + MurAc(oyl-L-Ala-D-gamma-Glu-L-Lys-D-Ala-D-Ala)-diphospho- undecaprenol <-> UDP + Undecaprenyl-diphospho-N-acetylmuramoyl-(N-acetylglucosamine)-L-alanyl-gamma-D-glutamyl-L-lysyl-D-alanyl-D-alanine  (cyrosol)

5. Undecaprenyl-diphospho-N-acetylmuramoyl-(N-acetylglucosamine)-, EC 6.3.1.2
   ATP + NH3 + Undecaprenyl-diphospho-N-acetylmuramoyl-(N-acetylglucosamine)-L-alanyl-gamma-D-glutamyl-L-lysyl-D-alanyl-D-alanine -> H+ + ADP + Phosphate + Undecaprenyl-diphospho-N-acetylmuramoyl-(N-acetylglucosamine)-L-alanyl-D-isoglutaminyl-L-lysyl-D-alanyl-D-alanine  (cyrosol)

6. UDP-N-acetylglucosamine-N-acetylmuramyl-(pentapeptide)pyrophosphoryl-undecaprenol N-acetylglucosamine transferase, EC 2.4.1.227
   UDP-N-acetylglucosamine + Undecaprenyl-diphospho-N-acetylmuramoyl-L-alanyl-D-glutamyl-meso-2-6-diaminopimeloyl-D-alanyl-D-alanine <-> UDP + Undecaprenyl-diphospho-N-acetylmuramoyl--N-acetylglucosamine-L-ala-D-glu-meso-2-6-diaminopimeloyl-D-ala-D-ala  (cyrosol)